Organism: Saccharomyces cerevisiae
Category: Metabolic

Description
The biosynthesis of cardiolipin (CL) begins in the endoplasmic reticulum. Glycerone phosphate interacts with an NADPH resulting in the release of NADP and glycerol 3-phosphate. Glycerol 3-phosphate reacts with glycerol-3-phosphate O-acyltransferase resulting in the release of 1-acyl-sn-glycerol 3-phosphate (lysophosphatidic acid or LysoPA). The resulting compound reacts with an acyl-CoA via lysophosphatidate acyltransferase, resulting in the release of a phosphatidic acid (PA or 1,2-diacyl-sn-glycerol 3-phosphate). Phosphatidic acid is transported to the mitochondrial outer membrane. Once in, it gets transported into the mitochondrial inner membrane. The phosphatidic acid reacts with cytidine triphosphate through a phosphatidate cytidyltransferase resulting in the release of a CDP-diacylglycerol (CDP-DG). The resulting compound reacts with a glycerol 3-phosphate through a CDP-diacylglycerol-glycerol-3-phosphate 3-phosphatidyltransferase resulting in the release of cytidine monophosphate and phosphatidylglycerophosphate (PGP). PGP reacts with phosphatidylglycerophosphatase GEP4 resulting in the release of phosphatidylglycerol (PG). PG reacts with a CDP-DG through a cardiolipin synthase resulting in the release of CL and cytidine monophosphate. Cardiolipin remodelling begins with the removal of an acyl chain to form 1-monolysocardiolipin (1-MLCL) via the lipase Cld1p. This is followed by the enzyme Taz1p transferring an acyl chain from a phospholipid (e.g. phosphatidylcholine) to reform cardiolipin.

Proteins
Glycerol-3-phosphate O-acyltransferase 2 (GPT2, P36148); Glycerol-3-phosphate O-acyltransferase 1 (SCT1, P32784); acyl-CoA:lyso-phospholipid acyltransferase (ALE1, Q08548); Probable 1-acyl-sn-glycerol-3-phosphate acyltransferase (SLC1, P33333); Lipase 4 (TGL4, P36165); Lysophosphatidic acid:oleoyl-CoA acyltransferase 1 (LOA1, Q06508); Lipase 5 (TGL5, Q12043); CDP-diacylglycerol--glycerol-3-phosphate 3-phosphatidyltransferase (PGS1, P25578); Phosphatidate cytidylyltransferase, mitochondrial (TAM41, P53230); Phosphatidylglycerophosphatase GEP4, mitochondrial (GEP4, P38812); Protein UPS1, mitochondrial (UPS1, Q05776); Mitochondrial distribution and morphology protein 34 (MDM34, P53083); Phosphatidate cytidylyltransferase (CDS1, P38221); Mitochondrial distribution and morphology protein 35 (MDM35, O60200); Maintenance of mitochondrial morphology protein 1 (MMM1, P41800); Mitochondrial distribution and morphology protein 10 (MDM10, P18409); Mitochondrial distribution and morphology protein 12 (MDM12, Q92328); Cardiolipin synthase (CMP-forming) (CRD1, Q07560); lipase Cldp1 (CENPK1137D_3078, N1P9W4); transacylase Taz1p (CENPK1137D_1833, N1NWI7)

Metabolites
(2E)-Hexadecenoyl-CoA; 1-MLCL(0:0/16:0/16:0/16:0); 1-palmitoylglycerol 3-phosphate; 2-MLCL(16:0/16:0/16:0/0:0); CDP-DG(10:0/16:0); CDP-DG(18:1(11Z)/22:0); CL(10:0/16:0/18:1(11Z)/22:0); Coenzyme A; Cytidine monophosphate; Cytidine triphosphate; Glycerol 3-phosphate; Glycerone phosphate; Hydrogen Ion; NADP; NADPH; PA(10:0/16:0); PG(16:0/16:0); PGP(16:0/16:0); Palmityl-CoA; Phosphate; Pyrophosphate; Water

Reactions
1. Hydrogen Ion + Glycerone phosphate + NADPH => NADP + Glycerol 3-phosphate
2. (2E)-Hexadecenoyl-CoA + Glycerol 3-phosphate => Coenzyme A + 1-palmitoylglycerol 3-phosphate; enzyme: Glycerol-3-phosphate O-acyltransferase (GPT2, SCT1)
3. Palmityl-CoA + 1-palmitoylglycerol 3-phosphate => Coenzyme A + PA(10:0/16:0); enzyme: oleoyl-CoA: lysophosphatidate acyltransferase (LOA1, ALE1, TGL4, SLC1, TGL5)
4. Transport: PA(10:0/16:0) [Mitochondrial Outer Membrane] => PA(10:0/16:0) [Inner Membrane]; transporter: Ups1/Mdm35p heterodimer (UPS1, MDM35)
5. Transport: PA(10:0/16:0) [Endoplasmic Reticulum] => PA(10:0/16:0) [Mitochondrial Outer Membrane]; transporter: ERMES COMPLEX (MMM1, MDM12, MDM10, MDM34)
6. PA(10:0/16:0) + Cytidine triphosphate + Hydrogen Ion => CDP-DG(10:0/16:0) + Pyrophosphate; enzyme: Phosphatidate cytidylyltransferase (CDS1, TAM41); EC 2.7.7.41
7. CDP-DG(10:0/16:0) + Glycerol 3-phosphate => Cytidine monophosphate + PGP(16:0/16:0) + Hydrogen Ion; enzyme: CDP-diacylglycerol--glycerol-3-phosphate 3-phosphatidyltransferase (PGS1); EC 2.7.8.5
8. Water + PGP(16:0/16:0) => PG(16:0/16:0) + Phosphate; enzyme: Phosphatidylglycerophosphatase GEP4, mitochondrial (GEP4); EC 3.1.3.27
9. PG(16:0/16:0) + CDP-DG(18:1(11Z)/22:0) => Cytidine monophosphate + CL(10:0/16:0/18:1(11Z)/22:0) + Hydrogen Ion; enzyme: Cardiolipin synthase (CMP-forming) (CRD1); EC 2.7.8.41
10. CL(10:0/16:0/18:1(11Z)/22:0) => CL(10:0/16:0/18:1(11Z)/22:0) (the change is not specified)
11. CL(10:0/16:0/18:1(11Z)/22:0) => 1-MLCL(0:0/16:0/16:0/16:0); enzyme: lipase Cldp1 (CENPK1137D_3078)
12. 1-MLCL(0:0/16:0/16:0/16:0) => 2-MLCL(16:0/16:0/16:0/0:0)
13. 2-MLCL(16:0/16:0/16:0/0:0) => 2-MLCL(16:0/16:0/16:0/0:0) (the change is not specified)
14. 2-MLCL(16:0/16:0/16:0/0:0) => CL(10:0/16:0/18:1(11Z)/22:0); enzyme: transacylase Taz1p (CENPK1137D_1833)

Pathway: Cardiolipin Biosynthesis CL(10:0/16:0/18:1(11Z)/22:0) (SMP0004446, PW005244)